One subsystem of 1263002.0 (lanl/friendlyNets), a genome-scale metabolic model of Firmicutes bacterium CAG:124: 101 reactions and 67 genes.
The model file names no subsystems; reactions are grouped by the subsystem or pathway that their identifiers have in BiGG, VMH, KEGG or MetaCyc, so a group may be only a fragment of its pathway.

1. D-galactose transport via ABC system
   Galactose [extracellular space] + H2O [cytosol] + ATP [cytosol] -> Galactose [cytosol] + ADP [cytosol] + Phosphate [cytosol] + H+ [cytosol]
   Genes: CCY40387.1 or CCY40386.1 or CCY40385.1

2. L-methionine R-oxide transport via ABC system
   L-methionine R-oxide [extracellular space] + H2O [cytosol] + ATP [cytosol] -> L-methionine R-oxide [cytosol] + ADP [cytosol] + Phosphate [cytosol] + H+ [cytosol]
   Genes: CCY43022.1 and CCY43021.1

3. Lead (Pb+2) ABC transporter
   Pb [cytosol] + H2O [cytosol] + ATP [cytosol] -> Pb [extracellular space] + ADP [cytosol] + Phosphate [cytosol] + H+ [cytosol]
   Genes: CCY41191.1 or CCY43336.1 or CCY43887.1 or CCY43521.1

4. oligopeptide-transporting ATPase, EC 3.6.3.23, 3.A.1.5.-
   L-alanylglycine [extracellular space] + H2O [cytosol] + ATP [cytosol] -> L-alanylglycine [cytosol] + ADP [cytosol] + Phosphate [cytosol] + H+ [cytosol]
   Genes: CCY39839.1

5. Dipeptide transport via ABC system (ala-thr), EC 3.A.1.5.-
   ala-L-Thr-L [extracellular space] + H2O [cytosol] + ATP [cytosol] -> ala-L-Thr-L [cytosol] + ADP [cytosol] + Phosphate [cytosol] + H+ [cytosol]
   Genes: CCY39839.1

6. Dipeptide transport via ABC system (ala-glu), EC 3.A.1.5.-
   ala-L-glu-L [extracellular space] + H2O [cytosol] + ATP [cytosol] -> ala-L-glu-L [cytosol] + ADP [cytosol] + Phosphate [cytosol] + H+ [cytosol]
   Genes: CCY39839.1

7. salicin transport via PEP:Pyr PTS
   Salicin [extracellular space] + Phosphoenolpyruvate [cytosol] <-> Salicin-6P [cytosol] + Pyruvate [cytosol]
   Genes: CCY41918.1 and CCY41919.1

8. D-glucosamine transport via PEP:Pyr PTS
   GLUM [extracellular space] + Phosphoenolpyruvate [cytosol] <-> D-Glucosamine phosphate [cytosol] + Pyruvate [cytosol]
   Genes: CCY41918.1 and CCY41919.1

9. D-fructose transport via PEP:Pyr PTS
   D-Fructose [extracellular space] + Phosphoenolpyruvate [cytosol] <-> D-fructose-1-phosphate [cytosol] + Pyruvate [cytosol]
   Genes: CCY41918.1 and CCY41919.1

10. mannitol transport via PEP:Pyr PTS
   D-Mannitol [extracellular space] + Phosphoenolpyruvate [cytosol] <-> D-mannitol-1-phosphate [cytosol] + Pyruvate [cytosol]
   Genes: CCY41918.1 and CCY41919.1

11. maltose transport via PEP:Pyr PTS
   Maltose [extracellular space] + Phosphoenolpyruvate [cytosol] <-> maltose-6-phosphate [cytosol] + Pyruvate [cytosol]
   Genes: CCY41918.1 and CCY41919.1

12. sucrose transport via PEP:Pyr PTS
   Sucrose [extracellular space] + Phosphoenolpyruvate [cytosol] <-> 6-Phosphosucrose [cytosol] + Pyruvate [cytosol]
   Genes: CCY41918.1 and CCY41919.1

13. Galactitol transport via PEP:Pyr PTS
   Dulcose [extracellular space] + Phosphoenolpyruvate [cytosol] <-> Galactitol 1-phosphate [cytosol] + Pyruvate [cytosol]
   Genes: CCY41918.1 and CCY41919.1

14. N-Acetyl-D-glucosamine transport via PEP:Pyr PTS
   N-Acetyl-D-glucosamine [extracellular space] + Phosphoenolpyruvate [cytosol] <-> Pyruvate [cytosol] + N-Acetyl-D-glucosamine 6-phosphate [cytosol]
   Genes: CCY41918.1 and CCY41919.1

15. arbutin transport via PEP:Pyr PTS
   Ursin [extracellular space] + Phosphoenolpyruvate [cytosol] <-> Arbutin-6P [cytosol] + Pyruvate [cytosol]
   Genes: CCY41918.1 and CCY41919.1

16. D-sorbitol transport via PEP:Pyr PTS (periplasm)
   Sorbitol [extracellular space] + Phosphoenolpyruvate [cytosol] <-> Sorbitol 6-phosphate [cytosol] + Pyruvate [cytosol]
   Genes: CCY41918.1 and CCY41919.1

17. D-mannose transport via PEP:Pyr PTS
   D-Mannose [extracellular space] + Phosphoenolpyruvate [cytosol] <-> D-mannose-6-phosphate [cytosol] + Pyruvate [cytosol]
   Genes: CCY41918.1 and CCY41919.1

18. D-glucose transport via PEP:Pyr PTS
   D-Glucose [extracellular space] + Phosphoenolpyruvate [cytosol] <-> D-glucose-6-phosphate [cytosol] + Pyruvate [cytosol]
   Genes: CCY41918.1 and CCY41919.1

19. trehalose transport via PEP:Pyr PTS
   TRHL [extracellular space] + Phosphoenolpyruvate [cytosol] <-> Trehalose 6-phosphate [cytosol] + Pyruvate [cytosol]
   Genes: CCY41918.1 and CCY41919.1

20. Na+/Proline-L symporter
   L-Proline [extracellular space] + Na+ [extracellular space] <-> L-Proline [cytosol] + Na+ [cytosol]
   Genes: CCY42735.1 or CCY43536.1

21. Cadmium-translocating P-type ATPase, EC 3.6.3.3, 3.6.3.46, 3.A.3.-.-
   Cd2+ [cytosol] + H2O [cytosol] + ATP [cytosol] -> Cd2+ [extracellular space] + ADP [cytosol] + Phosphate [cytosol] + H+ [cytosol]
   Genes: CCY41191.1 or CCY43336.1 or CCY43887.1 or CCY43521.1

22. cadminum transport out via antiport
   H+ [extracellular space] + K+ [extracellular space] + Cd2+ [cytosol] <-> H+ [cytosol] + K+ [cytosol] + Cd2+ [extracellular space]
   Genes: CCY42689.1

23. Cob(1)alamin transport via ABC system (periplasm), EC 3.6.3.33
   Cbl [extracellular space] + H2O [cytosol] + ATP [cytosol] -> Cbl [cytosol] + ADP [cytosol] + Phosphate [cytosol] + H+ [cytosol]
   Genes: CCY42538.1 or (CCY42042.1 and CCY42539.1) or CCY42540.1 or CCY42542.1

24. Na+/glutamate symport
   L-Glutamate [extracellular space] + Na+ [extracellular space] <-> L-Glutamate [cytosol] + Na+ [cytosol]
   Genes: CCY41188.1 or CCY40397.1

25. GLUt2
   L-Glutamate [extracellular space] + H+ [extracellular space] <-> L-Glutamate [cytosol] + H+ [cytosol]
   Genes: CCY41188.1

26. nonpolar-amino-acid-transporting ATPase, EC 3.6.3.22
   L-Leucine [extracellular space] + H2O [cytosol] + ATP [cytosol] -> L-Leucine [cytosol] + ADP [cytosol] + Phosphate [cytosol] + H+ [cytosol]
   Genes: CCY39820.1 or CCY42263.1 or CCY39818.1 or CCY42265.1 or CCY39817.1 or CCY42266.1 or CCY42262.1 or CCY39821.1 or CCY39819.1 or CCY42264.1

27. oligopeptide-transporting ATPase, EC 3.6.3.23, 3.A.1.5.-
   Cys-Gly [extracellular space] + H2O [cytosol] + ATP [cytosol] -> Cys-Gly [cytosol] + ADP [cytosol] + Phosphate [cytosol] + H+ [cytosol]
   Genes: CCY39839.1

28. potassium irreversible transport via proton symporter, EC 2.A.37.-.-
   H+ [extracellular space] + K+ [extracellular space] <-> K+ [cytosol] + H+ [cytosol]
   Genes: CCY39978.1 or CCY39977.1

29. oligopeptide-transporting ATPase, EC 3.6.3.23, 3.A.1.5.-
   Gly-Met [extracellular space] + H2O [cytosol] + ATP [cytosol] -> Gly-Met [cytosol] + ADP [cytosol] + Phosphate [cytosol] + H+ [cytosol]
   Genes: CCY39839.1

30. phosphate-transporting ATPase, EC 3.6.3.27, 3.A.1.7.-, 7.3.2.1
   Phosphate [extracellular space] + H2O [cytosol] + ATP [cytosol] -> ADP [cytosol] + 2 Phosphate [cytosol] + H+ [cytosol]
   Genes: CCY40465.1 or CCY40462.1 or CCY41091.1 or CCY43580.1 or CCY42158.1 or CCY40463.1 or CCY40461.1

31. nonpolar-amino-acid-transporting ATPase, EC 3.6.3.22
   L-Methionine [extracellular space] + H2O [cytosol] + ATP [cytosol] -> L-Methionine [cytosol] + ADP [cytosol] + Phosphate [cytosol] + H+ [cytosol]
   Genes: CCY43023.1 or (CCY43022.1 and CCY43021.1)

32. cytochrome oxidase bo3 (ubiquinol-8: 2.5 protons)
   0.5 O2 [cytosol] + 2.5 H+ [cytosol] + Ubiquinol-8 [cytosol] -> H2O [cytosol] + 2.5 H+ [extracellular space] + Ubiquinone-8 [cytosol]
   Genes: CCY43417.1

33. oligopeptide-transporting ATPase, EC 3.6.3.23, 3.A.1.5.-
   ala-L-asp-L [extracellular space] + H2O [cytosol] + ATP [cytosol] -> ala-L-asp-L [cytosol] + ADP [cytosol] + Phosphate [cytosol] + H+ [cytosol]
   Genes: CCY39839.1

34. Gly-Phe ABC transporters, EC 3.A.1.5.-
   Gly-Phe [extracellular space] + H2O [cytosol] + ATP [cytosol] -> ADP [cytosol] + Phosphate [cytosol] + H+ [cytosol] + Gly-Phe [cytosol]
   Genes: CCY39839.1

35. spermidine transport via ABC system, EC 3.6.3.31
   Spermidine [extracellular space] + H2O [cytosol] + ATP [cytosol] -> Spermidine [cytosol] + ADP [cytosol] + Phosphate [cytosol] + H+ [cytosol]
   Genes: CCY41036.1 or CCY41516.1 or CCY41517.1 or CCY41520.1 or CCY41519.1

36. D-methionine transport via ABC system, EC 7.4.2.j
   D-Methionine [extracellular space] + H2O [cytosol] + ATP [cytosol] -> D-Methionine [cytosol] + ADP [cytosol] + Phosphate [cytosol] + H+ [cytosol]
   Genes: CCY43022.1 and CCY43021.1

37. Aspartate-H+ symport
   L-Aspartate [extracellular space] + H+ [extracellular space] <-> L-Aspartate [cytosol] + H+ [cytosol]
   Genes: CCY41188.1

38. Gly-Cys ABC transporters, EC 3.A.1.5.-
   Gly-Cys [extracellular space] + H2O [cytosol] + ATP [cytosol] -> ADP [cytosol] + Phosphate [cytosol] + H+ [cytosol] + Gly-Cys [cytosol]
   Genes: CCY39836.1 or CCY39839.1 or CCY39834.1

39. putrescine transport via ABC system, EC 3.6.3.31
   Putrescine [extracellular space] + H2O [cytosol] + ATP [cytosol] -> Putrescine [cytosol] + ADP [cytosol] + Phosphate [cytosol] + H+ [cytosol]
   Genes: CCY41036.1 or CCY41516.1 or CCY41517.1 or CCY41520.1 or CCY41519.1

40. Xanthine ion-coupled transport, EC 2.A.40.-.-
   XAN [extracellular space] + H+ [extracellular space] <-> H+ [cytosol] + XAN [cytosol]
   Genes: CCY43155.1

41. oligopeptide-transporting ATPase, EC 3.6.3.23, 3.A.1.5.-
   Gly-Gln [extracellular space] + H2O [cytosol] + ATP [cytosol] -> ADP [cytosol] + Phosphate [cytosol] + H+ [cytosol] + Gly-Gln [cytosol]
   Genes: CCY39839.1

42. riboflavin transport in via proton symport
   Riboflavin [extracellular space] + H+ [extracellular space] <-> H+ [cytosol] + Riboflavin [cytosol]
   Genes: CCY39727.1

43. ATP phosphohydrolase (vitamin B12-importing), EC 3.6.3.33
   Vitamin B12r [extracellular space] + H2O [cytosol] + ATP [cytosol] -> Vitamin B12r [cytosol] + ADP [cytosol] + Phosphate [cytosol] + H+ [cytosol]
   Genes: CCY42042.1 and CCY42539.1

44. iron (II) transport via diffusion (extracellular to periplasm)
   Fe2+ [cytosol] <-> Fe2+ [extracellular space]
   Genes: CCY40406.1 or CCY43780.1

45. Maltose-ABC transport, EC 3.6.3.18, 3.6.3.19, 3.A.1.1.-
   H2O [cytosol] + ATP [cytosol] + Maltose [extracellular space] -> ADP [cytosol] + Phosphate [cytosol] + H+ [cytosol] + Maltose [cytosol]
   Genes: CCY43809.1 or CCY42018.1 or CCY42817.1 or CCY39587.1 or CCY43808.1

46. Gly-Try ABC transporters, EC 3.A.1.5.-
   Gly-Tyr [extracellular space] + H2O [cytosol] + ATP [cytosol] -> ADP [cytosol] + Phosphate [cytosol] + H+ [cytosol] + Gly-Tyr [cytosol]
   Genes: CCY39839.1

47. Proton sodium antiport
   H+ [cytosol] + Na+ [extracellular space] <-> H+ [extracellular space] + Na+ [cytosol]
   Genes: CCY40460.1 or CCY40460.1

48. Nitrate reductase (Ubiquinol-8) (periplasm), EC 1.7.99.4
   Nitrate [cytosol] + 2 H+ [cytosol] + Ubiquinol-8 [cytosol] -> Nitrite [cytosol] + H2O [cytosol] + 2 H+ [extracellular space] + Ubiquinone-8 [cytosol]
   Genes: CCY42615.1

49. Nitrate reductase cytochrome-c type (2 protons translocated)
   Cytochrome-C-red [cytosol] + 3 H+ [extracellular space] + Nitrate [cytosol] <-> Cytochrome-C-ox [cytosol] + H2O [cytosol] + Nitrite [cytosol]
   Genes: CCY42615.1

50. L-methionine S-oxide transport via ABC system
   L-Methionine S-oxide [extracellular space] + H2O [cytosol] + ATP [cytosol] -> L-Methionine S-oxide [cytosol] + ADP [cytosol] + Phosphate [cytosol] + H+ [cytosol]
   Genes: CCY43022.1 and CCY43021.1

51. Mercury (Hg+2) ABC transporter (periplasm)
   Hg2+ [cytosol] + H2O [cytosol] + ATP [cytosol] -> Hg2+ [extracellular space] + ADP [cytosol] + Phosphate [cytosol] + H+ [cytosol]
   Genes: CCY41191.1 or CCY43336.1 or CCY43887.1 or CCY43521.1

52. oligopeptide-transporting ATPase, EC 3.6.3.23, 3.A.1.5.-
   Ala-Leu [extracellular space] + H2O [cytosol] + ATP [cytosol] -> ADP [cytosol] + Phosphate [cytosol] + H+ [cytosol] + Ala-Leu [cytosol]
   Genes: CCY39839.1

53. oligopeptide-transporting ATPase, EC 3.6.3.23
   gly-asp-L [extracellular space] + H2O [cytosol] + ATP [cytosol] -> ADP [cytosol] + Phosphate [cytosol] + H+ [cytosol] + gly-asp-L [cytosol]
   Genes: CCY39839.1

54. phosphate transport in/out via three Na+ symporter, EC 2.A.58.-.-
   Phosphate [extracellular space] + 3 Na+ [extracellular space] <-> Phosphate [cytosol] + 3 Na+ [cytosol]
   Genes: CCY42252.1 or CCY43422.1

55. monosaccharide-transporting ATPase, EC 3.6.3.17
   D-Ribose [extracellular space] + H2O [cytosol] + ATP [cytosol] -> ADP [cytosol] + Phosphate [cytosol] + H+ [cytosol] + D-Ribose [cytosol]
   Genes: CCY39671.1

56. Dipeptide transport via ABC system (gly-pro-L), EC 3.A.1.5.-
   gly-pro-L [extracellular space] + H2O [cytosol] + ATP [cytosol] -> ADP [cytosol] + Phosphate [cytosol] + H+ [cytosol] + gly-pro-L [cytosol]
   Genes: CCY39839.1

57. Gly-Leu ABC transporters, EC 3.A.1.5.-
   Gly-Leu [extracellular space] + H2O [cytosol] + ATP [cytosol] -> ADP [cytosol] + Phosphate [cytosol] + H+ [cytosol] + Gly-Leu [cytosol]
   Genes: CCY39839.1

58. nonpolar-amino-acid-transporting ATPase, EC 3.6.3.22
   L-Isoleucine [extracellular space] + H2O [cytosol] + ATP [cytosol] -> ADP [cytosol] + Phosphate [cytosol] + H+ [cytosol] + L-Isoleucine [cytosol]
   Genes: CCY39818.1 or CCY42265.1 or CCY39817.1 or CCY42266.1 or CCY42262.1 or CCY39821.1 or CCY39820.1 or CCY42263.1 or CCY39819.1 or CCY42264.1

59. Biotin ABC transporter
   BIOT [extracellular space] + H2O [cytosol] + ATP [cytosol] -> ADP [cytosol] + Phosphate [cytosol] + H+ [cytosol] + BIOT [cytosol]
   Genes: CCY41023.1

60. Vitamin ABC transport
   Vitamin B12 [extracellular space] + H2O [cytosol] + ATP [cytosol] -> Vitamin B12 [cytosol] + ADP [cytosol] + Phosphate [cytosol] + H+ [cytosol]
   Genes: (CCY42042.1 and CCY42539.1) or CCY42538.1 or CCY42540.1 or CCY42542.1

61. Dipeptide transport via ABC system (gly-glu)
   gly-glu-L [extracellular space] + H2O [cytosol] + ATP [cytosol] -> ADP [cytosol] + Phosphate [cytosol] + H+ [cytosol] + gly-glu-L [cytosol]
   Genes: CCY39839.1

62. oligopeptide-transporting ATPase, EC 3.6.3.23, 3.A.1.5.-
   Ala-Gln [extracellular space] + H2O [cytosol] + ATP [cytosol] -> ADP [cytosol] + Phosphate [cytosol] + H+ [cytosol] + Ala-Gln [cytosol]
   Genes: CCY39839.1

63. Uracil permease, EC 2.A.40.-.-
   Uracil [extracellular space] + H+ [extracellular space] <-> H+ [cytosol] + Uracil [cytosol]
   Genes: CCY40822.1

64. Dipeptide transport via ABC system (met-ala), EC 3.A.1.5.-
   met-L-ala-L [extracellular space] + H2O [cytosol] + ATP [cytosol] -> ADP [cytosol] + Phosphate [cytosol] + H+ [cytosol] + met-L-ala-L [cytosol]
   Genes: CCY39839.1

65. nonpolar-amino-acid-transporting ATPase, EC 3.6.3.22
   L-Valine [extracellular space] + H2O [cytosol] + ATP [cytosol] -> ADP [cytosol] + Phosphate [cytosol] + H+ [cytosol] + L-Valine [cytosol]
   Genes: CCY39818.1 or CCY42265.1 or CCY39817.1 or CCY42266.1 or CCY42262.1 or CCY39821.1 or CCY39820.1 or CCY42263.1 or CCY39819.1 or CCY42264.1

66. Dipeptide transport via ABC system (gly-asn), EC 3.A.1.5.-
   gly-asn-L [extracellular space] + H2O [cytosol] + ATP [cytosol] -> gly-asn-L [cytosol] + ADP [cytosol] + Phosphate [cytosol] + H+ [cytosol]
   Genes: CCY39839.1

67. oligopeptide-transporting ATPase, EC 3.6.3.23, 3.A.1.5.-
   Ala-His [extracellular space] + H2O [cytosol] + ATP [cytosol] -> ADP [cytosol] + Phosphate [cytosol] + H+ [cytosol] + Ala-His [cytosol]
   Genes: CCY39839.1

68. Adenosylcobalamin transport via ABC system (periplasm), EC 3.6.3.33
   Calomide [extracellular space] + H2O [cytosol] + ATP [cytosol] -> ADP [cytosol] + Phosphate [cytosol] + H+ [cytosol] + Calomide [cytosol]
   Genes: CCY42538.1 or CCY42540.1 or CCY42542.1 or CCY42539.1 or CCY42042.1

69. H2Ot5
   H2O [cytosol] -> H2O [extracellular space]

70. Mg2+-importing ATPase, EC 3.6.3.2, 7.2.2.m
   Mg [extracellular space] + H2O [cytosol] + ATP [cytosol] -> Mg [cytosol] + ADP [cytosol] + Phosphate [cytosol] + H+ [cytosol]

71. ATP phosphohydrolase (ferric-ion-transporting), EC 3.6.3.30, 7.2.2.e
   fe3 [extracellular space] + H2O [cytosol] + ATP [cytosol] -> fe3 [cytosol] + ADP [cytosol] + Phosphate [cytosol] + H+ [cytosol]

72. O2 transport via diffusion
   O2 [extracellular space] <-> O2 [cytosol]

73. CO2 transporter via diffusion
   CO2 [extracellular space] <-> CO2 [cytosol]

74. CoA transporter
   CoA [extracellular space] -> CoA [cytosol]

75. calcium transport in/out via proton antiporter, EC 2.A.19.-.-
   Ca2+ [extracellular space] + H+ [cytosol] -> Ca2+ [cytosol] + H+ [extracellular space]

76. GTP transport via diffusion (extracellular to periplasm)
   GTP [extracellular space] -> GTP [cytosol]

77. Transport of 7,8-diaminononanoate, extracellular
   7-8-Diaminononanoate [cytosol] + H+ [cytosol] -> H+ [extracellular space] + 7-8-Diaminononanoate [extracellular space]

78. S-adenosylmethionine permease SAM3
   S-Adenosyl-L-methionine [extracellular space] + H+ [extracellular space] -> S-Adenosyl-L-methionine [cytosol] + H+ [cytosol]

79. NADH dehydrogenase (demethylmenaquinone-8 & 2.8 protons), EC 1.6.5.3
   NAD [cytosol] + 2.8 H+ [extracellular space] + 2-Demethylmenaquinol 8 [cytosol] -> NADH [cytosol] + 3.8 H+ [cytosol] + 2-Demethylmenaquinone 8 [cytosol]

80. dTTP reversible uniport
   TTP [extracellular space] -> TTP [cytosol]

81. Heme transport via ABC system
   H2O [cytosol] + ATP [cytosol] + Heme [extracellular space] -> ADP [cytosol] + Phosphate [cytosol] + Heme [cytosol] + H+ [cytosol]

82. Thiamine transporter
   H+ [extracellular space] + Thiamin [extracellular space] -> H+ [cytosol] + Thiamin [cytosol]

83. L-lysine transport in via proton symport (periplasm)
   L-Lysine [extracellular space] + H+ [extracellular space] -> L-Lysine [cytosol] + H+ [cytosol]

84. L-tryptophan transport in via proton symport, EC 2.A.3.1.-
   L-Tryptophan [extracellular space] + H+ [extracellular space] -> L-Tryptophan [cytosol] + H+ [cytosol]

85. NADP transporter
   NADP [extracellular space] -> NADP [cytosol]

86. manganese transport in via proton symport, EC 2.A.55.-.-
   Mn2+ [extracellular space] + H+ [extracellular space] -> Mn2+ [cytosol] + H+ [cytosol]

87. cobalt (Co+2) transport via diffusion (extracellular to periplasm)
   Co2+ [extracellular space] -> Co2+ [cytosol]

88. Transport of 8-amino-7-oxononanoate, extracellular
   H+ [extracellular space] + 8-Amino-7-oxononanoate [extracellular space] -> H+ [cytosol] + 8-Amino-7-oxononanoate [cytosol]

89. Dinucleoside transport (dATP)
   dATP [extracellular space] -> dATP [cytosol]

90. folate transport via proton simport
   H+ [extracellular space] + Folate [extracellular space] -> H+ [cytosol] + Folate [cytosol]

91. 1,2 diacylglycerol transport via flipping (periplasm to cytoplasm, n-C18:0)
   1,2-Diacyl-sn-glycerol dioctadecanoyl [extracellular space] -> 1,2-Diacyl-sn-glycerol dioctadecanoyl [cytosol]

92. Reduced glutathione via ABC system (periplasm), EC 7.4.2.i
   H2O [cytosol] + ATP [cytosol] + GSH [extracellular space] -> ADP [cytosol] + Phosphate [cytosol] + GSH [cytosol] + H+ [cytosol]

93. Chloride/proton antiport
   H+ [cytosol] + 2 Cl- [extracellular space] -> H+ [extracellular space] + 2 Cl- [cytosol]

94. magnesium (Mg+2) transport in/out via proton antiport (periplasm)
   2 H+ [cytosol] + Mg [extracellular space] -> 2 H+ [extracellular space] + Mg [cytosol]

95. TRANS-RXNBWI-115525
   H+ [cytosol] + fe3 [extracellular space] -> H+ [extracellular space] + fe3 [cytosol]

96. Copper transport via ABC system
   Cu2+ [extracellular space] + H2O [cytosol] + ATP [cytosol] -> Cu2+ [cytosol] + ADP [cytosol] + Phosphate [cytosol] + H+ [cytosol]
   Genes: CCY41191.1 or CCY43336.1 or CCY43887.1 or CCY43521.1

97. Copper-transporting ATPase, EC 3.6.3.-, 3.6.3.4, 3.A.3.-.-
   H2O [cytosol] + ATP [cytosol] + Cu2+ [cytosol] -> ADP [cytosol] + Phosphate [cytosol] + Cu2+ [extracellular space] + H+ [cytosol]
   Genes: CCY41191.1 or CCY43336.1 or CCY43887.1 or CCY43521.1

98. zinc transport via ABC system, EC 3.A.1.15.-, 7.2.2.s
   Zn2+ [extracellular space] + H2O [cytosol] + ATP [cytosol] -> Zn2+ [cytosol] + ADP [cytosol] + Phosphate [cytosol] + H+ [cytosol]
   Genes: CCY39822.1

99. ZN2t4
   Zn2+ [cytosol] + H+ [extracellular space] + K+ [extracellular space] <-> Zn2+ [extracellular space] + H+ [cytosol] + K+ [cytosol]
   Genes: CCY42689.1

100. cytochrome-aa oxidase (2 protons translocated)
   cytochrome-aa-red [cytosol] + 0.5 O2 [cytosol] + 4 H+ [cytosol] -> cytochrome-aa-ox [cytosol] + H2O [cytosol] + 2 H+ [extracellular space]

101. cytochrome-aa reductase (menaquinol: 2 protons)
   Menaquinol 8 [cytosol] + cytochrome-aa-ox [cytosol] -> 2 H+ [extracellular space] + Menaquinone 8 [cytosol] + cytochrome-aa-red [cytosol]

Genes: CCY40387.1, CCY40386.1, CCY40385.1, CCY43022.1, CCY43021.1, CCY41191.1, CCY43336.1, CCY43887.1, CCY43521.1, CCY39839.1, CCY41918.1, CCY41919.1, CCY42735.1, CCY43536.1, CCY42538.1, CCY42042.1, CCY42539.1, CCY42540.1, CCY42542.1, CCY41188.1, CCY40397.1, CCY39820.1, CCY42263.1, CCY39818.1, CCY42265.1, CCY39817.1, CCY42266.1, CCY42262.1, CCY39821.1, CCY39819.1, CCY42264.1, CCY39978.1, CCY39977.1, CCY40465.1, CCY40462.1, CCY41091.1, CCY43580.1, CCY42158.1, CCY40463.1, CCY40461.1, CCY43023.1, CCY43417.1, CCY39822.1, CCY41036.1, CCY41516.1, CCY41517.1, CCY41520.1, CCY41519.1, CCY39836.1, CCY39834.1, CCY43155.1, CCY39727.1, CCY40406.1, CCY43780.1, CCY43809.1, CCY42018.1, CCY42817.1, CCY39587.1, CCY43808.1, CCY42689.1, CCY40460.1, CCY42615.1, CCY42252.1, CCY43422.1, CCY39671.1, CCY41023.1, CCY40822.1

Subsystem: Transport